One subsystem of Lahtvee2016 - Automatically generated model for S. cerevisiae - etoh60_1 (BioModels MODEL1511100006), a genome-scale metabolic model of Saccharomyces cerevisiae: 23 reactions.

1. Choline kinase, EC 2.7.1.32
   ATP + choline → ADP + choline phosphate  (cytosol)

2. Choline-phosphate cytidylyltransferase, EC 2.7.7.15
   choline phosphate + CTP → CDP-choline + diphosphate  (cytosol)

3. Cholinephosphotransferase 1, EC 2.7.8.2
   CDP-choline + diglycerides → CMP + phosphatidylcholines  (cytosol)

4. Ethanolamine kinase, EC 2.7.1.82
   ATP + ethanolamine → ADP + ethanolamine phosphate  (cytosol)

5. Ethanolamine-phosphate cytidylyltransferase, EC 2.7.7.14
   ethanolamine phosphate + CTP → CDP-ethanolamine + diphosphate  (cytosol)

6. Choline/ethanolaminephosphotransferase 1, EC 2.7.8.1
   CDP-ethanolamine + diglycerides ⇌ CMP + phosphatidylethanolamines  (cytosol)

7. Phosphatidylethanolamine N-methyltransferase, EC 2.1.1.17
   S-adenosyl-L-methionine + phosphatidylethanolamines → S-adenosyl-L-homocysteine + phosphatidyl-N-methylethanolamine  (cytosol)

8. Methylene-fatty-acyl-phospholipid synthase, EC 2.1.1.16
   S-adenosyl-L-methionine + phosphatidyl-N-methylethanolamine → S-adenosyl-L-homocysteine + phosphatidyl-N-dimethylethanolamine  (cytosol)

9. Methylene-fatty-acyl-phospholipid synthase, EC 2.1.1.16
   S-adenosyl-L-methionine + phosphatidyl-N-dimethylethanolamine → S-adenosyl-L-homocysteine + phosphatidylcholines  (cytosol)

10. Inositol-3-phosphate synthase, EC 5.5.1.4
   alpha-D-glucose 6-phosphate → 1D-myo-inositol 3-phosphate  (cytosol)

11. Inositol monophosphatase 1, EC 3.1.3.25
   1D-myo-inositol 3-phosphate + H2O → myo-inositol + phosphate  (cytosol)

12. CDP-diacylglycerol--inositol 3-phosphatidyltransferase, EC 2.7.8.11
   myo-inositol + CDP-diacylglycerol → CMP + 1-phosphatidyl-1D-myo-inositols  (cytosol)

13. Phosphatidylinositol 4-kinase PIK1, EC 2.7.1.67
   ATP + 1-phosphatidyl-1D-myo-inositols → ADP + 1-phosphatidyl-1D-myo-inositol 4-phosphates  (cytosol)

14. Inositol-1,4,5-trisphosphate 5-phosphatase 3, EC 3.1.3.36
   H2O + 1-phosphatidyl-1D-myo-inositol 4-phosphates → phosphate + 1-phosphatidyl-1D-myo-inositols  (cytosol)

15. Phosphatidylinositol 4-kinase STT4, EC 2.7.1.67
   ATP + 1-phosphatidyl-1D-myo-inositols → ADP + 1-phosphatidyl-1D-myo-inositol 4-phosphates  (cytosol)

16. Probable phosphatidylinositol-4-phosphate 5-kinase MSS4, EC 2.7.1.68
   ATP + 1-phosphatidyl-1D-myo-inositol 4-phosphates → ADP + 1-phosphatidyl-1D-myo-inositol 4,5-bisphosphates  (cytosol)

17. Phosphatidylinositol 3-kinase VPS34, EC 2.7.1.137
   ATP + 1-phosphatidyl-1D-myo-inositols → ADP + 1-phosphatidyl-1D-myo-inositol 3-phosphates  (cytosol)

18. Inositol-1,4,5-trisphosphate 5-phosphatase 3, EC 3.1.3.36
   H2O + 1-phosphatidyl-1D-myo-inositol 3-phosphates → phosphate + 1-phosphatidyl-1D-myo-inositols  (cytosol)

19. Probable 1-acyl-sn-glycerol-3-phosphate acyltransferase, EC 2.3.1.51
   acyl-sn-glycerol 3-phosphates + acyl CoAs → CoA + phosphatidate  (cytosol)

20. Phosphatidate cytidylyltransferase, EC 2.7.7.41
   CTP + phosphatidate ⇌ diphosphate + CDP-diacylglycerol  (cytosol)

21. CDP-diacylglycerol--serine O-phosphatidyltransferase, EC 2.7.8.8
   L-serine + CDP-diacylglycerol ⇌ CMP + phosphatidylserine  (cytosol)

22. Phosphatidylserine decarboxylase proenzyme 2, EC 4.1.1.65
   phosphatidylserine → CO2 + phosphatidylethanolamines  (cytosol)

23. Diacylglycerol pyrophosphate phosphatase 1, EC 3.1.3.-
   H2O + phosphatidate → phosphate + diglycerides  (cytosol)

Subsystem: Phospholipid biosynthesis